Cofactor and Prosthetic Group Biosynthesis in an organism or community that the file does not name
Subsystem of 161 (emmaatlls/git_repository_emma), a genome-scale metabolic model of an organism or community that the file does not name. It holds 119 reactions and 119 genes.
The model file names no subsystems; reactions are grouped by the subsystem or pathway that their identifiers have in BiGG, VMH, KEGG or MetaCyc, so a group may be only a fragment of its pathway.

- Apoprotein + CoA => Acyl carrier protein + Adenosine 3',5'-bisphosphate in the cytosol. Acyl-carrier protein synthase (EC 2.7.8.7), encoded by JKJGDJ_02278.
- Chorismate + L-Glutamine => 4-amino-4-deoxychorismate + L-Glutamate in the cytosol. 4-amino-4-deoxychorismate synthase (EC 2.6.1.85), encoded by JKJGDJ_02783 or JKJGDJ_05326.
- 4-amino-4-deoxychorismate => 4-Aminobenzoate + H+ + Pyruvate in the cytosol. 4-aminobenzoate synthase (EC 4.1.3.38), encoded by JKJGDJ_05326.
- 4-Aminobenzoate + 6-hydroxymethyl-dihydropterin pyrophosphate => Dihydropteroate + Diphosphate in the cytosol. Dihydropteroate synthase (EC 2.5.1.15), encoded by JKJGDJ_05522.
- ATP + Dihydropteroate + L-Glutamate => ADP + 7,8-Dihydrofolate + H+ + Phosphate in the cytosol. Dihydrofolate synthase (EC 6.3.2.12, 6.3.2.17), encoded by JKJGDJ_00841.
- 7,8-Dihydrofolate + H+ + NADPH <=> NADP+ + 5,6,7,8-Tetrahydrofolate in the cytosol. Dihydrofolate reductase (EC 1.5.1.3), encoded by JKJGDJ_00726 or JKJGDJ_03960.
- Glyceraldehyde 3-phosphate + H+ + Pyruvate => CO2 + 1-deoxy-D-xylulose 5-phosphate in the cytosol. 1-deoxy-D-xylulose 5-phosphate synthase (EC 2.2.1.7), encoded by JKJGDJ_01931.
- 1-deoxy-D-xylulose 5-phosphate + H+ + NADPH => 2-C-methyl-D-erythritol 4-phosphate + NADP+ in the cytosol. 1-deoxy-D-xylulose reductoisomerase (EC 1.1.1.267), encoded by JKJGDJ_04955.
- 2-C-methyl-D-erythritol 4-phosphate + CTP + H+ => 4-(cytidine 5'-diphospho)-2-C-methyl-D-erythritol + Diphosphate in the cytosol. 2-C-methyl-D-erythritol 4-phosphate cytidylyltransferase (EC 2.7.7.60), encoded by JKJGDJ_01703.
- 4-(cytidine 5'-diphospho)-2-C-methyl-D-erythritol + ATP => 2-phospho-4-(cytidine 5'-diphospho)-2-C-methyl-D-erythritol + ADP + H+ in the cytosol. 4-(cytidine 5'-diphospho)-2-C-methyl-D-erythritol kinase (EC 2.7.1.148), encoded by JKJGDJ_04386.
- 2-phospho-4-(cytidine 5'-diphospho)-2-C-methyl-D-erythritol => 2-C-methyl-D-erythritol 2,4-cyclodiphosphate + CMP in the cytosol. 2-C-methyl-D-erythritol 2,4-cyclodiphosphate synthase (EC 4.6.1.12), encoded by JKJGDJ_01701.
- 2-C-methyl-D-erythritol 2,4-cyclodiphosphate + NADH => 1-hydroxy-2-methyl-2-(E)-butenyl 4-diphosphate + H2O + NAD+ in the cytosol. 2C-methyl-D-erythritol 2,4 cyclodiphosphate dehydratase, encoded by JKJGDJ_04930.
- 1-hydroxy-2-methyl-2-(E)-butenyl 4-diphosphate + H+ + NADH => Dimethylallyl diphosphate + H2O + NAD+ in the cytosol. 1-hydroxy-2-methyl-2-(E)-butenyl 4-diphosphate reductase (dmpp) (EC 1.17.1.2), encoded by JKJGDJ_05075 or JKJGDJ_05360.
- Dimethylallyl diphosphate + Isopentenyl diphosphate => Geranyl diphosphate + Diphosphate in the cytosol. Dimethylallyltranstransferase (EC 2.5.1.1), encoded by JKJGDJ_01932.
- Geranyl diphosphate + Isopentenyl diphosphate => Farnesyl diphosphate + Diphosphate in the cytosol. Geranyltranstransferase (EC 2.5.1.10), encoded by JKJGDJ_01932.
- Farnesyl diphosphate + H2O + Protoheme => Heme O C49H56FeN4O5 + Diphosphate in the cytosol. Heme O synthase (EC 2.5.1.-), encoded by JKJGDJ_02360.
- Farnesyl diphosphate + 5 Isopentenyl diphosphate => All-trans-Octaprenyl diphosphate + 5 Diphosphate in the cytosol. Octaprenyl pyrophosphate synthase (EC 2.5.1.90), encoded by JKJGDJ_02466.
- 4-Hydroxybenzoate + All-trans-Octaprenyl diphosphate => 3-Octaprenyl-4-hydroxybenzoate + Diphosphate in the cytosol. Hydroxybenzoate octaprenyltransferase (EC 2.5.1.39), encoded by JKJGDJ_03185.
- 3-Octaprenyl-4-hydroxybenzoate + H+ => 2-Octaprenylphenol + CO2 in the cytosol. Octaprenyl-hydroxybenzoate decarboxylase (EC 4.1.1.98), encoded by JKJGDJ_00761 or JKJGDJ_02457 or (JKJGDJ_00761 and JKJGDJ_02457).
- 2-Octaprenylphenol + 0.5 O2 => 2-Octaprenyl-6-hydroxyphenol in the cytosol. 2-Octaprenylphenol hydroxylase, encoded by JKJGDJ_04497.
- 1-hydroxy-2-methyl-2-(E)-butenyl 4-diphosphate + H+ + NADH => H2O + Isopentenyl diphosphate + NAD+ in the cytosol. 1-hydroxy-2-methyl-2-(E)-butenyl 4-diphosphate reductase (ipdp) (EC 1.17.1.2), encoded by JKJGDJ_05075 or JKJGDJ_05360.
- 1-deoxy-D-xylulose 5-phosphate + NAD+ + O-Phospho-4-hydroxy-L-threonine => CO2 + 2 H2O + H+ + NADH + Pyridoxine 5'-phosphate + Phosphate in the cytosol. Pyridoxine 5'-phosphate synthase, encoded by JKJGDJ_02279 or JKJGDJ_04550 or (JKJGDJ_02279 and JKJGDJ_04550).
- O2 + Pyridoxine 5'-phosphate => Hydrogen peroxide + Pyridoxal 5'-phosphate in the cytosol. Pyridoxine 5'-phosphate oxidase (EC 1.4.3.5), encoded by JKJGDJ_00752.
- D-Alanine + Pyridoxal 5'-phosphate => Pyridoxamine 5'-phosphate + Pyruvate in the cytosol. D-alanine transaminase, encoded by JKJGDJ_00763 or JKJGDJ_02782.
- H2O + O2 + Pyridoxamine 5'-phosphate => Hydrogen peroxide + Ammonium + Pyridoxal 5'-phosphate in the cytosol. Pyridoxamine 5'-phosphate oxidase (EC 1.4.3.5), encoded by JKJGDJ_00752.
- L-Alanine + Pyridoxal 5'-phosphate => Pyridoxamine 5'-phosphate + Pyruvate in the cytosol. Alanine transaminase, encoded by JKJGDJ_00763 or JKJGDJ_02782.
- H2O + Pyridoxal 5'-phosphate => Phosphate + Pyridoxal in the cytosol. Pyridoxal 5-phosphate phosphatase (EC 3.1.3.74), encoded by JKJGDJ_01143.
- Glyceraldehyde 3-phosphate + L-Glutamine + D-Ribulose 5-phosphate <=> L-Glutamate + 3 H2O + H+ + Phosphate + Pyridoxal 5'-phosphate in the cytosol. Pyridoxal 5-phosphate synthase (EC 4.3.3.6), no gene assigned.
- ATP + L-Cysteine + L-Glutamate => ADP + Gamma-L-Glutamyl-L-cysteine + H+ + Phosphate in the cytosol. Gamma-glutamylcysteine synthetase (EC 6.3.2.2), no gene assigned.
- ATP + Gamma-L-Glutamyl-L-cysteine + Glycine => ADP + Reduced glutathione + H+ + Phosphate in the cytosol. Glutathione synthetase (EC 6.3.2.3), encoded by JKJGDJ_02904.
- Formaldehyde + Reduced glutathione <=> Hydroxymethylglutathione in the cytosol. Formaldehyde glutathione ligase (spontaneous) (EC 4.4.1.22), spontaneous (no gene).
- Hydroxymethylglutathione + NAD+ <=> S-Formylglutathione + H+ + NADH in the cytosol. Formaldehyde dehydrogenase (EC 1.1.1.284), encoded by JKJGDJ_00592.
- S-Formylglutathione + H2O => Formate + Reduced glutathione + H+ in the cytosol. S-Formylglutathione hydralase (EC 3.1.2.12), encoded by JKJGDJ_02903.
- Oxidized glutathione + H+ + NADPH <=> 2 Reduced glutathione + NADP+ in the cytosol. Glutathione oxidoreductase (EC 1.8.1.7), encoded by JKJGDJ_00709 or JKJGDJ_03975.
- ATP + L-Glutamate + TRNA (Glu) => AMP + L-Glutamyl-tRNA(Glu) + Diphosphate in the cytosol. Glutamyl-tRNA synthetase (EC 6.1.1.17, 6.1.1.24), encoded by JKJGDJ_00836.
- L-Glutamyl-tRNA(Glu) + H+ + NADPH => L-Glutamate 1-semialdehyde + NADP+ + TRNA (Glu) in the cytosol. Glutamyl-tRNA reductase (EC 1.2.1.70), encoded by JKJGDJ_02452.
- L-Glutamate 1-semialdehyde <=> 5-Amino-4-oxopentanoate in the cytosol. Glutamate-1-semialdehyde aminotransferase (EC 5.4.3.8), encoded by JKJGDJ_02407 or JKJGDJ_02414 or JKJGDJ_05552.
- 2 5-Amino-4-oxopentanoate => 2 H2O + H+ + Porphobilinogen in the cytosol. Porphobilinogen synthase (EC 4.2.1.24), encoded by JKJGDJ_03745.
- H2O + 4 Porphobilinogen => Hydroxymethylbilane + 4 Ammonium in the cytosol. Hydroxymethylbilane synthase (EC 2.5.1.61, 4.3.1.8), encoded by JKJGDJ_01514.
- Hydroxymethylbilane => H2O + Uroporphyrinogen III in the cytosol. Uroporphyrinogen-III synthase (EC 4.2.1.75), encoded by JKJGDJ_01513 or JKJGDJ_04644.
- 2 S-Adenosyl-L-methionine + Uroporphyrinogen III => 2 S-Adenosyl-L-homocysteine + Dihydrosirohydrochlorin + H+ in the cytosol. Uroporphyrinogen methyltransferase (EC 2.1.1.107), encoded by JKJGDJ_01512 or JKJGDJ_02652 or JKJGDJ_04644.
- Dihydrosirohydrochlorin + NAD+ => H+ + NADH + Sirohydrochlorin in the cytosol. Sirohydrochlorin dehydrogenase (NAD) (EC 1.3.1.76), encoded by JKJGDJ_04644.
- Fe2+ + Sirohydrochlorin => 3 H+ + Siroheme in the cytosol. Sirohydrochlorin ferrochelatase (EC 4.99.1.4), encoded by JKJGDJ_04644.
- 4 H+ + Uroporphyrinogen III => 4 CO2 + Coproporphyrinogen III in the cytosol. Uroporphyrinogen decarboxylase (uroporphyrinogen III) (EC 4.1.1.37), encoded by JKJGDJ_02864.
- Coproporphyrinogen III + 2 H+ + O2 => 2 CO2 + 2 H2O + Protoporphyrinogen IX in the cytosol. Coproporphyrinogen oxidase (O2 required) (EC 1.3.3.3), encoded by JKJGDJ_01781.
- 1.5 O2 + Protoporphyrinogen IX => 3 H2O + Protoporphyrin in the cytosol. Protoporphyrinogen oxidase (aerobic) (EC 1.3.3.4), encoded by JKJGDJ_02454 or JKJGDJ_03747.
- Fe2+ + Protoporphyrin => 2 H+ + Protoheme in the cytosol. Ferrochelatase (EC 4.99.1.1), encoded by JKJGDJ_05002.
- 2 S-Adenosyl-L-methionine + Coproporphyrinogen III => 2 CO2 + 2 5'-Deoxyadenosine + 2 L-Methionine + Protoporphyrinogen IX in the cytosol. Oxygen Independent coproporphyrinogen-III oxidase (EC 1.3.98.3, 1.3.99.22), encoded by JKJGDJ_01630 or JKJGDJ_05059.
- 5'-Deoxyadenosine + H2O => 5'-deoxyribose + Adenine in the cytosol. 5'-deoxyadenosine nuclosidase, no gene assigned.
- L-Glutamate + 2-Oxo-3-hydroxy-4-phosphobutanoate <=> 2-Oxoglutarate + O-Phospho-4-hydroxy-L-threonine in the cytosol. O-Phospho-4-hydroxy-L-threonine:2-oxoglutarate aminotransferase (EC 2.6.1.52), encoded by JKJGDJ_05364.
- ATP + L-Cysteine + 1-deoxy-D-xylulose 5-phosphate + L-Tyrosine => 4-Hydroxy-benzyl alcohol + 4-Methyl-5-(2-phosphoethyl)-thiazole + L-Alanine + AMP + CO2 + H2O + H+ + Diphosphate in the cytosol. Thiazole phosphate synthesis, encoded by JKJGDJ_00937 or JKJGDJ_02606 or JKJGDJ_03593 or JKJGDJ_05242 or (JKJGDJ_02606 and JKJGDJ_04547) or (JKJGDJ_00937 and JKJGDJ_02605 and JKJGDJ_02606) or (JKJGDJ_00937 and JKJGDJ_02606 and JKJGDJ_04547) or (JKJGDJ_00937 and JKJGDJ_02605 and JKJGDJ_02606 and JKJGDJ_04547).
- 2-Methyl-4-amino-5-hydroxymethylpyrimidine diphosphate + 4-Methyl-5-(2-phosphoethyl)-thiazole + H+ => Diphosphate + Thiamin monophosphate in the cytosol. Thiamine-phosphate diphosphorylase (EC 2.5.1.3), no gene assigned.
- ATP + Thiamin monophosphate => ADP + Thiamine diphosphate in the cytosol. Thiamine-phosphate kinase (EC 2.7.4.16), encoded by JKJGDJ_03593.
- H2O + Thiamine diphosphate => H+ + Phosphate + Thiamin monophosphate in the cytosol. Thiamin pyrophosphatase (EC 3.6.1.-, 3.6.1.15), encoded by JKJGDJ_03467 or JKJGDJ_05058.
- Adenosyl cobinamide + ATP => Adenosyl cobinamide phosphate + ADP + H+ in the cytosol. Adenosyl cobinamide kinase (EC 2.7.1.156), encoded by JKJGDJ_04379.
- 2-Demethylmenaquinol 8 + S-Adenosyl-L-methionine => S-Adenosyl-L-homocysteine + H+ + Menaquinol 8 in the cytosol. S-adenosylmethione:2-demthylmenaquinole methyltransferase (menaquinone 8) (EC 2.1.1.163), encoded by JKJGDJ_02195.
- 2-Demethylmenaquinone 8 + S-Adenosyl-L-methionine => S-Adenosyl-L-homocysteine + H+ + Menaquinone 8 in the cytosol. S-adenosylmethione:2-demethylmenaquinone methyltransferase, encoded by JKJGDJ_02195 or JKJGDJ_05110.
- L-Aspartate + Menaquinone 8 => H+ + Iminoaspartate + Menaquinol 8 in the cytosol. L-aspartate oxidase, encoded by JKJGDJ_01722.
- Dihydroxyacetone phosphate + Iminoaspartate => 2 H2O + Phosphate + Quinolinate in the cytosol. Quinolinate synthase (EC 2.5.1.72), encoded by JKJGDJ_01720.
- 2 H+ + 5-Phospho-alpha-D-ribose 1-diphosphate + Quinolinate => CO2 + Nicotinate D-ribonucleotide + Diphosphate in the cytosol. Nicotinate-nucleotide diphosphorylase (carboxylating) (EC 2.4.2.19), encoded by JKJGDJ_03088.
- 5-amino-1-(5-phospho-D-ribosyl)imidazole + H2O + NAD+ => 4-Amino-2-methyl-5-phosphomethylpyrimidine + 2 Formate + 3 H+ + NADH in the cytosol. 4-amino-2-methyl-5-phosphomethylpyrimidine synthetase, encoded by JKJGDJ_02603.
- 4-Amino-2-methyl-5-phosphomethylpyrimidine + ATP => 2-Methyl-4-amino-5-hydroxymethylpyrimidine diphosphate + ADP in the cytosol. Phosphomethylpyrimidine kinase (EC 2.7.4.7), encoded by JKJGDJ_02406.
- 2-Methyl-4-amino-5-hydroxymethylpyrimidine diphosphate + H2O => 4-Amino-2-methyl-5-phosphomethylpyrimidine + H+ + Phosphate in the cytosol. 2-Methyl-4-amino-5-hydroxymethylpyrimidine diphosphatase, encoded by JKJGDJ_03467.
- L-Aspartate + Ubiquinone-8 => H+ + Iminoaspartate + Ubiquinol-8 in the cytosol. L-aspartate oxidase, encoded by JKJGDJ_01722.
- L-Aspartate + Fumarate => H+ + Iminoaspartate + Succinate in the cytosol. L-aspartate oxidase (EC 1.5.99), encoded by JKJGDJ_01722.
- L-Aspartate + O2 => Hydrogen peroxide + H+ + Iminoaspartate in the cytosol. L-aspartate oxidase (EC 1.4.3.16), encoded by JKJGDJ_01722.
- Dethiobiotin + 2 Sulfur <=> Biotin + Hydrogen sulfide in the cytosol. Biotin synthase (EC 2.8.1.6), encoded by JKJGDJ_02575.
- S-Adenosyl-L-methionine + Dethiobiotin + Sulfur => Biotin + 5'-Deoxyadenosine + H+ + L-Methionine in the cytosol. Biotin synthase (EC 2.8.1.6), encoded by JKJGDJ_02575.
- Chorismate => 4-Hydroxybenzoate + Pyruvate in the cytosol. Chorismate pyruvate lyase (EC 4.1.3.40), encoded by JKJGDJ_03188.
- D-Ribulose 5-phosphate => 3,4-dihydroxy-2-butanone 4-phosphate + Formate in the cytosol. 3,4-Dihydroxy-2-butanone-4-phosphate synthase (EC 4.1.99.12), encoded by JKJGDJ_00771 or JKJGDJ_03553.
- 4-(1-D-Ribitylamino)-5-aminouracil + 3,4-dihydroxy-2-butanone 4-phosphate => 6,7-Dimethyl-8-(1-D-ribityl)lumazine + 2 H2O + Phosphate in the cytosol. Riboflavin synthase (EC 2.5.1.78, 2.5.1.9), encoded by JKJGDJ_00772 or JKJGDJ_03350 or JKJGDJ_05144.
- 2 6,7-Dimethyl-8-(1-D-ribityl)lumazine => 4-(1-D-Ribitylamino)-5-aminouracil + Riboflavin C17H20N4O6 in the cytosol. Riboflavin synthase (EC 2.5.1.9), encoded by JKJGDJ_00772 or JKJGDJ_03350 or JKJGDJ_05144.
- ATP + Riboflavin C17H20N4O6 => ADP + FMN C17H19N4O9P + H+ in the cytosol. Riboflavin kinase (EC 2.7.1.26), encoded by JKJGDJ_01354.
- ATP + FMN C17H19N4O9P + H+ => FAD + Diphosphate in the cytosol. FMN adenylyltransferase (EC 2.7.7.2), encoded by JKJGDJ_01354 or JKJGDJ_01844.
- FMN C17H19N4O9P + H+ + NADH => Reduced FMN + NAD+ in the cytosol. FMN reductase (EC 1.5.1.-, 1.5.1.36, 1.5.1.39, 1.5.1.41, 1.5.1.42), encoded by JKJGDJ_00421 or JKJGDJ_01151.
- FMN C17H19N4O9P + H+ + NADPH => Reduced FMN + NADP+ in the cytosol. FMN reductase (EC 1.5.1.-, 1.5.1.38, 1.5.1.39), encoded by JKJGDJ_00271 or JKJGDJ_02193.
- 2,3-dihydroxybenzoylserine + H2O => 2,3-Dihydroxybenzoate + L-Serine in the cytosol. 2,3-dihydroxybenzoylserine hydrolase, no gene assigned.
- 2,3-Dihydro-2,3-dihydroxybenzoate + NAD+ <=> 2,3-Dihydroxybenzoate + H+ + NADH in the cytosol. 2,3-dihydro-2,3-dihydroxybenzoate dehydrogenase (EC 1.3.1.28), encoded by JKJGDJ_01851.
- D-Erythrose 4-phosphate + H2O + NAD+ <=> 4-Phospho-D-erythronate + 2 H+ + NADH in the cytosol. Erythrose 4-phosphate dehydrogenase (EC 1.2.1.72), encoded by JKJGDJ_03644.
- 4-Phospho-D-erythronate + NAD+ <=> H+ + NADH + 2-Oxo-3-hydroxy-4-phosphobutanoate in the cytosol. Erythronate 4-phosphate (4per) dehydrogenase (EC 1.1.1.290), no gene assigned.
- ATP + GDP => AMP + H+ + Guanosine 3',5'-bis(diphosphate) in the cytosol. GDP diphosphokinase (EC 2.7.6.5), encoded by JKJGDJ_01506 or JKJGDJ_01695.
- H2O + Guanosine 3',5'-bis(diphosphate) => GDP + Diphosphate in the cytosol. Guanosine-3',5'-bis(diphosphate) 3'-diphosphatase (EC 3.1.7.2), encoded by JKJGDJ_01506.
- Reduced glutathione + H2O => Cys Gly + L-Glutamate in the periplasm. Glutathione hydralase (periplasmic) (EC 3.4.19.13), encoded by JKJGDJ_00906.
- GTP + H2O => 2-Amino-4-hydroxy-6-(erythro-1,2,3-trihydroxypropyl)dihydropteridine triphosphate + Formate + H+ in the cytosol. GTP cyclohydrolase I (EC 3.5.4.16), encoded by JKJGDJ_03623.
- 2-Amino-4-hydroxy-6-(erythro-1,2,3-trihydroxypropyl)dihydropteridine triphosphate + H2O => Dihydroneopterin monophosphate + H+ + Diphosphate in the cytosol. Dihydroneopterin triphosphate pyrophosphatase (EC 3.6.1.67), encoded by JKJGDJ_00456 or JKJGDJ_02053 or JKJGDJ_02461 or JKJGDJ_04256 or JKJGDJ_04528.
- Dihydroneopterin monophosphate + H2O => Dihydroneopterin + Phosphate in the cytosol. Dihydroneopterin monophosphate dephosphorylase (EC 3.6.1.-), encoded by JKJGDJ_00456 or JKJGDJ_01192 or JKJGDJ_02461 or JKJGDJ_04256.
- Dihydroneopterin <=> 6-hydroxymethyl dihydropterin + Glycolaldehyde in the cytosol. Dihydroneopterin aldolase reversible (EC 4.1.2.25), no gene assigned.
- 6-hydroxymethyl dihydropterin + ATP => 6-hydroxymethyl-dihydropterin pyrophosphate + AMP + H+ in the cytosol. 6-hydroxymethyl-dihydropterin pyrophosphokinase (EC 2.7.6.3), encoded by JKJGDJ_01401.
- GTP + 3 H2O => 2,5-Diamino-6-(ribosylamino)-4-(3H)-pyrimidinone 5'-phosphate + Formate + 2 H+ + Diphosphate in the cytosol. GTP cyclohydrolase II (25drapp) (EC 3.5.4.25), encoded by JKJGDJ_00771 or JKJGDJ_03553.
- 2,5-Diamino-6-(ribosylamino)-4-(3H)-pyrimidinone 5'-phosphate + H2O + H+ => 5-Amino-6-(5'-phosphoribosylamino)uracil + Ammonium in the cytosol. Diaminohydroxyphosphoribosylaminopryrimidine deaminase (25drapp) (EC 3.5.4.26), encoded by JKJGDJ_00770.
- 5-Amino-6-(5'-phosphoribosylamino)uracil + H+ + NADPH => 5-Amino-6-(5'-phosphoribitylamino)uracil + NADP+ in the cytosol. 5-amino-6-(5-phosphoribosylamino)uracil reductase (EC 1.1.1.193), encoded by JKJGDJ_00770.
- 5-Amino-6-(5'-phosphoribitylamino)uracil + H2O => 4-(1-D-Ribitylamino)-5-aminouracil + Phosphate in the cytosol. Pyrimidine phosphatase (EC 3.1.3.-, 3.1.3.104), encoded by JKJGDJ_00772 or JKJGDJ_04061.
- ATP + GTP => AMP + Guanosine 3'-diphosphate 5'-triphosphate + H+ in the cytosol. GTP diphosphokinase (EC 2.7.6.5), encoded by JKJGDJ_01695.
- Guanosine 3'-diphosphate 5'-triphosphate + H2O => GTP + Diphosphate in the cytosol. Guanosine 3'-diphosphate 5'-triphosphate 3'-diphosphatase (EC 3.1.7.2), encoded by JKJGDJ_01506.
- Guanosine 3'-diphosphate 5'-triphosphate + H2O => H+ + Phosphate + Guanosine 3',5'-bis(diphosphate) in the cytosol. Guanosine-5'-triphosphate,3'-diphosphate diphosphatase (EC 3.6.1.11, 3.6.1.40), encoded by JKJGDJ_01940.
- 4-Amino-5-hydroxymethyl-2-methylpyrimidine + ATP => 4-Amino-2-methyl-5-phosphomethylpyrimidine + ADP + H+ in the cytosol. Hydroxymethylpyrimidine kinase (ATP) (EC 2.7.1.49), encoded by JKJGDJ_02406.
- Chorismate <=> Isochorismate in the cytosol. Isochorismate synthase (EC 5.4.4.2), no gene assigned.
- H2O + Isochorismate => 2,3-Dihydro-2,3-dihydroxybenzoate + Pyruvate in the cytosol. Isochorismatase (EC 3.3.2.1), encoded by JKJGDJ_04010.
- ATP + L-Threonine => ADP + H+ + L-Threonine O-3-phosphate in the cytosol. L threonine kinase (EC 2.7.1.177), encoded by JKJGDJ_00632 or JKJGDJ_03126.
- H+ + L-Threonine O-3-phosphate => D-1-Aminopropan-2-ol O-phosphate + CO2 in the cytosol. L threonine phosphate decarboxylase (EC 4.1.1.81), encoded by JKJGDJ_04368.
- 3-Methyl-2-oxobutanoate + H2O + 5,10-Methylenetetrahydrofolate => 2-Dehydropantoate + 5,6,7,8-Tetrahydrofolate in the cytosol. 3-methyl-2-oxobutanoate hydroxymethyltransferase (EC 2.1.2.11), encoded by JKJGDJ_03163.
- 2-Dehydropantoate + H+ + NADPH => NADP+ + (R)-Pantoate in the cytosol. 2-dehydropantoate 2-reductase (EC 1.1.1.169), encoded by JKJGDJ_04543 or JKJGDJ_04877.
- Beta-Alanine + ATP + (R)-Pantoate => AMP + H+ + (R)-Pantothenate + Diphosphate in the cytosol. Pantothenate synthase (EC 6.3.2.1), encoded by JKJGDJ_03162.
- ATP + (R)-Pantothenate => D-4'-Phosphopantothenate + ADP + H+ in the cytosol. Pantothenate kinase (EC 2.7.1.33), encoded by JKJGDJ_02646.
- D-4'-Phosphopantothenate + CTP + L-Cysteine => N-((R)-4-Phosphopantothenoyl)-L-cysteine + CMP + H+ + Diphosphate in the cytosol. Phosphopantothenate-cysteine ligase (EC 6.3.2.5), encoded by JKJGDJ_01248.
- N-((R)-4-Phosphopantothenoyl)-L-cysteine + H+ => CO2 + Pantetheine 4'-phosphate in the cytosol. Phosphopantothenoylcysteine decarboxylase (EC 4.1.1.36), encoded by JKJGDJ_01248.
- ATP + H+ + Pantetheine 4'-phosphate => Dephospho-CoA + Diphosphate in the cytosol. Pantetheine-phosphate adenylyltransferase (EC 2.7.7.3), encoded by JKJGDJ_04347.
- ATP + Dephospho-CoA => ADP + CoA + H+ in the cytosol. Dephospho-CoA kinase (EC 2.7.1.24), encoded by JKJGDJ_02471.
- H2O + NAD+ => AMP + 2 H+ + NMN in the cytosol. NAD diphosphatase (EC 3.6.1.22, 3.6.1.9), encoded by JKJGDJ_00799 or JKJGDJ_05432.
- ATP + H+ + NMN => NAD+ + Diphosphate in the cytosol. Nicotinamide-nucleotide adenylyltransferase (EC 2.7.7.1, 2.7.7.18), encoded by JKJGDJ_01780 or JKJGDJ_04256.
- H2O + NMN => Ammonium + Nicotinate D-ribonucleotide in the cytosol. Nicotinamide-nucleotide amidase (EC 3.5.1.42), encoded by JKJGDJ_03595.
- H2O + NMN => H+ + Nicotinamide + Alpha-D-Ribose 5-phosphate in the cytosol. NMN nucleosidase (EC 3.2.2.14), encoded by JKJGDJ_01022.
- H2O + Nicotinamide => Nicotinate + Ammonium in the cytosol. Nicotinamidase (EC 3.5.1.19), encoded by JKJGDJ_03457.
- ATP + NAD+ => ADP + H+ + NADP+ in the cytosol. NAD kinase (EC 2.7.1.23), encoded by JKJGDJ_04394.
- H2O + NAD+ => ADPribose + H+ + Nicotinamide in the cytosol. NAD nucleosidase (EC 3.2.2.5, 3.2.2.6, 3.5.1.-), no gene assigned.
- ATP + Deamino-NAD+ + Ammonium => AMP + H+ + NAD+ + Diphosphate in the cytosol. NAD synthase (nh3) (EC 6.3.1.5, 6.3.5.1), encoded by JKJGDJ_03465 or JKJGDJ_04255.
- O-Succinylbenzoyl-CoA => CoA + 1,4-Dihydroxy-2-naphthoate in the cytosol. Naphthoate synthase (EC 4.1.3.36), encoded by JKJGDJ_03916.
- ATP + Pyridoxine => ADP + H+ + Pyridoxine 5'-phosphate in the cytosol. Pyridoxine kinase (EC 2.7.1.35), no gene assigned.
- S-Adenosyl-L-methionine + NADPH + L-Tyrosine => P-Cresol + 5'-Deoxyadenosine + Dehydroglycine + H+ + L-Methionine + NADP+ in the cytosol. Tyrosine lyase (EC 4.1.99.19), encoded by JKJGDJ_02606.

Genes: JKJGDJ_03467, JKJGDJ_02278, JKJGDJ_05326, JKJGDJ_02783, JKJGDJ_04379, JKJGDJ_00763, JKJGDJ_02782, JKJGDJ_02195, JKJGDJ_05110, JKJGDJ_02603, JKJGDJ_00770, JKJGDJ_01722, JKJGDJ_02575, JKJGDJ_04386, JKJGDJ_03188, JKJGDJ_01781, JKJGDJ_01630, JKJGDJ_05059, JKJGDJ_00771, JKJGDJ_03553, JKJGDJ_01851, JKJGDJ_00726, JKJGDJ_03960, JKJGDJ_00841, JKJGDJ_05522, JKJGDJ_01932, JKJGDJ_05075, JKJGDJ_05360, JKJGDJ_00456, JKJGDJ_01192, JKJGDJ_02461, JKJGDJ_04256, JKJGDJ_02053, JKJGDJ_04528, JKJGDJ_02471, JKJGDJ_04543, JKJGDJ_04877, JKJGDJ_04955, JKJGDJ_01931, JKJGDJ_03644, JKJGDJ_00592, JKJGDJ_05002, JKJGDJ_01354, JKJGDJ_01844, JKJGDJ_00421, JKJGDJ_01151, JKJGDJ_00271, JKJGDJ_02193, JKJGDJ_02407, JKJGDJ_02414, JKJGDJ_05552, JKJGDJ_01506, JKJGDJ_01695, JKJGDJ_02452, JKJGDJ_00836, JKJGDJ_00709, JKJGDJ_03975, JKJGDJ_00906, JKJGDJ_02904, JKJGDJ_03623, JKJGDJ_01940, JKJGDJ_03185, JKJGDJ_02360, JKJGDJ_01514, JKJGDJ_02406, JKJGDJ_01401, JKJGDJ_04010, JKJGDJ_00632, JKJGDJ_03126, JKJGDJ_04930, JKJGDJ_01701, JKJGDJ_01703, JKJGDJ_03163, JKJGDJ_00799, JKJGDJ_05432, JKJGDJ_04394, JKJGDJ_03465, JKJGDJ_04255, JKJGDJ_01780, JKJGDJ_03595, JKJGDJ_01022, JKJGDJ_03457, JKJGDJ_03088, JKJGDJ_03916, JKJGDJ_02466, JKJGDJ_05364, JKJGDJ_00761, JKJGDJ_02457, JKJGDJ_04497, JKJGDJ_03162, JKJGDJ_00752, JKJGDJ_02279, JKJGDJ_04550, JKJGDJ_00772, JKJGDJ_04061, JKJGDJ_02646, JKJGDJ_03745, JKJGDJ_01248, JKJGDJ_02454, JKJGDJ_03747, JKJGDJ_04347, JKJGDJ_01143, JKJGDJ_01720, JKJGDJ_03350, JKJGDJ_05144, JKJGDJ_02903, JKJGDJ_04644, JKJGDJ_05058, JKJGDJ_04368, JKJGDJ_00937, JKJGDJ_02606, JKJGDJ_03593, JKJGDJ_05242, JKJGDJ_04547, JKJGDJ_02605, JKJGDJ_01512, JKJGDJ_02652, JKJGDJ_01513, JKJGDJ_02864